De Novo Triacylglycerol Biosynthesis TG(18:4(6Z,9Z,12Z,15Z)/22:2(13Z,16Z)/22:4(7Z,10Z,13Z,16Z)) (SMP0067407, PW068417)

Organism: Mus musculus
Category: Metabolic

Description
A triglyceride (TG, triacylglycerol, TAG, or triacylglyceride) is an ester derived from glycerol and three fatty acids. Triglycerides are the main constituents of body fat in humans and other animals, as well as vegetable fat. They are also present in the blood to enable the bidirectional transference of adipose fat and blood glucose from the liver, and are a major component of human skin oils (Wikipedia). De novo biosynthesis of triglycerides is also known as the phosphatidic acid pathway, and it is mainly associated with the liver and adipose tissue. All membrane-localized enzymes are coloured dark green in the image. First, dihydroxyacetone phosphate (or glycerone phosphate) from glycolysis is used by the cytosolic enzyme glycerol-3-phosphate dehydrogenase [NAD(+)] to synthesize sn-glycerol 3-phosphate. Second, the mitochondrial outer membrane enzyme glycerol-3-phosphate acyltransferase esterifies an acyl-group to the sn-1 position of sn-glycerol 3-phosphate to form 1-acyl-sn-glycerol 3-phosphate (lysophosphatidic acid or LPA). The next three steps are localized to the endoplasmic reticulum membrane. The enzyme 1-acyl-sn-glycerol-3-phosphate acyltransferase converts LPA into phosphatidic acid (1,2-diacyl-sn-glycerol 3-phosphate) by esterifying an acyl-group to the sn-2 position of the glycerol backbone. Next, magnesium-dependent phosphatidate phosphatase catalyzes the conversion of phosphatidic acid into diacylglycerol. Last, the enzyme diacylglycerol O-acyltransferase synthesizes triacylglycerol from diacylglycerol and a fatty acyl-CoA.

Reactions and transport
1. NADH + Dihydroxyacetone phosphate + Hydrogen Ion => NAD + Glycerol 3-phosphate; enzyme: Glycerol-3-phosphate dehydrogenase [NAD(+)], cytoplasmic (Gpd1)
2. Glycerol 3-phosphate + Stearidonoyl-CoA => Coenzyme A + LPA(18:4(6Z,9Z,12Z,15Z)/0:0); enzyme: Glycerol-3-phosphate acyltransferase 1, mitochondrial (Gpam)
3. Transport: LPA(18:4(6Z,9Z,12Z,15Z)/0:0) [Mitochondrial Outer Membrane] => LPA(18:4(6Z,9Z,12Z,15Z)/0:0) [Endoplasmic Reticulum Membrane]
4. LPA(18:4(6Z,9Z,12Z,15Z)/0:0) + Docosadienoyl-CoA => Coenzyme A + PA(18:4(6Z,9Z,12Z,15Z)/22:2(13Z,16Z)); enzyme: 1-acyl-sn-glycerol-3-phosphate acyltransferase beta (Agpat2)
5. Water + PA(18:4(6Z,9Z,12Z,15Z)/22:2(13Z,16Z)) => DG(18:4(6Z,9Z,12Z,15Z)/22:2(13Z,16Z)/0:0) + Phosphate; enzyme: Phosphatidate phosphatase LPIN1 (Lpin1)
6. DG(18:4(6Z,9Z,12Z,15Z)/22:2(13Z,16Z)/0:0) + Adrenoyl-CoA => Coenzyme A + TG(18:4(6Z,9Z,12Z,15Z)/22:2(13Z,16Z)/22:4(7Z,10Z,13Z,16Z)); enzyme: Diacylglycerol O-acyltransferase 1 (Dgat1)

Linked pathways
Glycolysis via Dihydroxyacetone phosphate

Proteins
Diacylglycerol O-acyltransferase 1 (Dgat1, Q9Z2A7); Glycerol-3-phosphate acyltransferase 1, mitochondrial (Gpam, Q61586); Phosphatidate phosphatase LPIN1 (Lpin1, Q91ZP3); 1-acyl-sn-glycerol-3-phosphate acyltransferase beta (Agpat2, Q8K3K7); Glycerol-3-phosphate dehydrogenase [NAD(+)], cytoplasmic (Gpd1, P13707)

Metabolites
Adrenoyl-CoA; Coenzyme A; DG(18:4(6Z,9Z,12Z,15Z)/22:2(13Z,16Z)/0:0); Dihydroxyacetone phosphate; Docosadienoyl-CoA; Glycerol 3-phosphate; Hydrogen Ion; LPA(18:4(6Z,9Z,12Z,15Z)/0:0); NAD; NADH; PA(18:4(6Z,9Z,12Z,15Z)/22:2(13Z,16Z)); Phosphate; Stearidonoyl-CoA; TG(18:4(6Z,9Z,12Z,15Z)/22:2(13Z,16Z)/22:4(7Z,10Z,13Z,16Z)); Water